Terpenoid backbone biosynthesis in Escherichia coli KTE235
Subsystem of AGORA2 Escherichia coli KTE235, a genome-scale metabolic model of Escherichia coli KTE235, version 2.01. It holds 20 reactions and 16 genes.

reaction | equation | compartment | EC | gene rule | PMID
1-deoxy-D-xylulose 5-phosphate synthase | Glyceraldehyde 3-phosphate + H+ + Pyruvate → CO2 + 1-deoxy-D-xylulose 5-phosphate | cytosol | 4.1.3.37 | 1181779.3.5060.peg | -
1-deoxy-D-xylulose reductoisomerase, reversible | 1-deoxy-D-xylulose 5-phosphate + H+ + NADPH ⇌ 2-C-methyl-D-erythritol 4-phosphate + NADP+ | cytosol | 1.1.1.267 | A195_RS02110 or WP_000811923.1 | -
2-C-methyl-D-erythritol 4-phosphate cytidylyltransferase | 2-C-methyl-D-erythritol 4-phosphate + CTP + H+ → 4-(cytidine 5-diphospho)-2-C-methyl-D-erythritol + Diphosphate | cytosol | 2.7.7.60 | WP_000246141.1 or A195_RS11870 | -
4-(cytidine 5-diphospho)-2-C-methyl-D-erythritol kinase | 4-(cytidine 5-diphospho)-2-C-methyl-D-erythritol + ATP → 2-phospho-4-(cytidine 5-diphospho)-2-C-methyl-D-erythritol + ADP + H+ | cytosol | 2.7.1.148 | A195_RS19835 | -
2-C-methyl-D-erythritol 2,4-cyclodiphosphate synthase | 2-phospho-4-(cytidine 5-diphospho)-2-C-methyl-D-erythritol → 2-C-methyl-D-erythritol 2,4-cyclodiphosphate + CMP | cytosol | 4.6.1.12 | WP_001219242.1 or A195_RS11875 | -
2C-methyl-D-erythritol 2,4 cyclodiphosphate dehydratase | 2-C-methyl-D-erythritol 2,4-cyclodiphosphate + NADH → 1-hydroxy-2-methyl-2-(E)-butenyl 4-diphosphate + H2O + NAD+ | cytosol | 1.17.7.1 | A195_RS13190 | -
1-hydroxy-2-methyl-2-(E)-butenyl 4-diphosphate reductase (dmpp) | 1-hydroxy-2-methyl-2-(E)-butenyl 4-diphosphate + H+ + NADH → Dimethylallyl diphosphate + H2O + NAD+ | cytosol | 1.17.1.2 | WP_001166395.1 or A195_RS02800 | -
Dimethylallyl-diphosphate:aspulvinone-E dimethylallyltransferase | Aspulvinone E + 2 Dimethylallyl diphosphate ⇌ Aspulvinone H + 2 Diphosphate | cytosol | - | A195_RS04855 | -
4-hydroxy-3-methylbut-2-enyl diphosphate reductase (NADP), reversible | 1-hydroxy-2-methyl-2-(E)-butenyl 4-diphosphate + H+ + NADPH ⇌ Dimethylallyl diphosphate + H2O + NADP+ | cytosol | 1.17.1.2 | A195_RS02800 or WP_001166395.1 | -
dimethylallyl-diphosphate:leachianone-G 2-dimethylallyltransferase | Dimethylallyl diphosphate + Leachianone G ⇌ Diphosphate + Sophoraflavanone G | cytosol | - | A195_RS04230 | -
dimethylallyl-diphosphate:naringenin 8-dimethylallyltransferase | Dimethylallyl diphosphate + Naringenin ⇌ Flavaprenin + Diphosphate | cytosol | - | A195_RS05435 | -
1-hydroxy-2-methyl-2-(E)-butenyl 4-diphosphate reductase (ipdp) | 1-hydroxy-2-methyl-2-(E)-butenyl 4-diphosphate + H+ + NADH → H2O + Isopentenyl diphosphate + NAD+ | cytosol | 1.17.1.2 | WP_001166395.1 or A195_RS02800 | -
geranylgeranyltranstransferase | 2-trans,6-trans,10-trans-geranylgeranyl diphosphate(3-) + Isopentenyl diphosphate → all-trans-Pentaprenyl diphosphate + Diphosphate | cytosol | 2.5.1.81 | A195_RS09265 | -
trans-pentaprenyltranstransferase | Isopentenyl diphosphate + all-trans-Pentaprenyl diphosphate → all-trans-Hexaprenyl diphosphate + Diphosphate | cytosol | 2.5.1.90 | A195_RS09265 | -
trans-hexaprenyltranstransferase | all-trans-Hexaprenyl diphosphate + Isopentenyl diphosphate → all-trans-Heptaprenyl diphosphate + Diphosphate | cytosol | 2.5.1.30 | A195_RS09265 | -
all-trans-Heptaprenyltransferase | all-trans-Heptaprenyl diphosphate + Isopentenyl diphosphate → all-trans-Octaprenyl diphosphate + Diphosphate | cytosol | 2.5.1.90 | A195_RS09265 | -
prenyl transferase | Farnesyl diphosphate + 4 Isopentenyl diphosphate → all-trans-Heptaprenyl diphosphate + 4 Diphosphate | cytosol | 2.5.1.30 | - | -
isopentenyl-diphosphateNAD(P)+ oxidoreductase | 1-hydroxy-2-methyl-2-(E)-butenyl 4-diphosphate + H+ + NADPH → H2O + Isopentenyl diphosphate + NADP+ | cytosol | 1.17.1.2 | A195_RS02800 or WP_001166395.1 | -
S-prenyl-L-cysteine:oxygen oxidoreductase | H2O + O2 + Prenyl-L-cysteine → L-cysteine + Hydrogen peroxide + Prenal | cytosol | - | WP_001305659.1 | -
solanesyl-diphosphate:4-hydroxybenzoate nonaprenyltransferase | 4-hydroxybenzoate + all-trans-Nonaprenyl diphosphate; solanesyl diphosphate ⇌ Nonaprenyl-4-hydroxybenzoate + Diphosphate | cytosol | - | A195_RS04855 | -